Cell Envelope Biosynthesis in an organism or community that the file does not name
Subsystem of SRR9275004.asm1 (Gibbons-Lab/2021_microbiome_course_data), a genome-scale metabolic model of an organism or community that the file does not name. It holds 48 reactions and 22 genes.
The model file names no subsystems; reactions are grouped by the subsystem or pathway that their identifiers have in BiGG, VMH, KEGG or MetaCyc, so a group may be only a fragment of its pathway.

1. D-alanine-D-alanine ligase (reversible), EC 6.3.2.4
   2 D-Alanine + ATP <-> ADP + D-Alanyl-D-alanine + H+ + Phosphate  (cytosol)
   Genes: k141_84_5
   Rhea 11224, 11225; KEGG R01150; MetaNetX MNXR95678

2. UDP-N-acetylmuramoyl-L-alanyl-D-glutamyl-meso-2,6-diaminopimeloyl-D-alanyl-D-alanine synthetase, EC 6.3.2.10
   D-Alanyl-D-alanine + ATP + UDP-N-acetylmuramoyl-L-alanyl-D-gamma-glutamyl-meso-2,6-diaminopimelate -> ADP + H+ + Phosphate + UDP-N-acetylmuramoyl-L-alanyl-D-glutamyl-meso-2,6-diaminopimeloyl-D-alanyl-D-alanine  (cytosol)
   Genes: k141_26_132
   MetaNetX MNXR105094

3. Phospho-N-acetylmuramoyl-pentapeptide-transferase (meso-2,6-diaminopimelate), EC 2.7.8.13
   Undecaprenyl phosphate + UDP-N-acetylmuramoyl-L-alanyl-D-glutamyl-meso-2,6-diaminopimeloyl-D-alanyl-D-alanine -> Undecaprenyl-diphospho-N-acetylmuramoyl-L-alanyl-D-glutamyl-meso-2,6-diaminopimeloyl-D-alanyl-D-alanine + UMP  (cytosol)
   Genes: k141_26_131
   MetaNetX MNXR102373

4. UDP-N-acetylglucosamine-N-acetylmuramyl-(pentapeptide)pyrophosphoryl-undecaprenol N-acetylglucosamine transferase, EC 2.4.1.227
   UDP-N-acetyl-D-glucosamine + Undecaprenyl-diphospho-N-acetylmuramoyl-L-alanyl-D-glutamyl-meso-2,6-diaminopimeloyl-D-alanyl-D-alanine -> H+ + Undecaprenyl-diphospho-N-acetylmuramoyl-(N-acetylglucosamine)-L-ala-D-glu-meso-2,6-diaminopimeloyl-D-ala-D-ala + UDP  (cytosol)
   Genes: k141_26_128
   Rhea 31227, 31228; KEGG R05032, R06174; MetaNetX MNXR139325

5. Fatty-acid-CoA ligase (decanoate transport via vectoral Co-A coupling)
   ATP [cytosol] + CoA [cytosol] + Decanoate (n-C10:0) [periplasm] + H+ [periplasm] -> AMP [cytosol] + Decanoyl-CoA (n-C10:0CoA) [cytosol] + H+ [cytosol] + Diphosphate [cytosol]
   Genes: k141_51_15 or k141_66_79
   MetaNetX MNXR99142

6. Fatty-acid-CoA thioesterase (decanoate), EC 3.1.2.2
   Decanoyl-CoA (n-C10:0CoA) + H2O -> CoA + Decanoate (n-C10:0) + H+  (cytosol)
   Genes: k141_71_48
   MetaNetX MNXR99127

7. Fatty-acid-CoA ligase (dodecanoate transport via vectoral Co-A coupling)
   ATP [cytosol] + CoA [cytosol] + Dodecanoate (n-C12:0) [periplasm] + H+ [periplasm] -> AMP [cytosol] + Dodecanoyl-CoA (n-C12:0CoA) [cytosol] + H+ [cytosol] + Diphosphate [cytosol]
   Genes: k141_51_15 or k141_66_79
   MetaNetX MNXR99144

8. Fatty-acid-CoA thioesterase (dodecanoate), EC 3.1.2.2
   Dodecanoyl-CoA (n-C12:0CoA) + H2O -> CoA + Dodecanoate (n-C12:0) + H+  (cytosol)
   Genes: k141_71_48
   MetaNetX MNXR99128

9. Acyl-[acyl-carrier-protein] synthetase  (n-C12:0), EC 6.2.1.
   Acyl carrier protein + ATP + Dodecanoate (n-C12:0) -> AMP + Dodecanoyl-ACP (n-C12:0ACP) + Diphosphate  (cytosol)
   Genes: k141_51_15
   MetaNetX MNXR95146

10. Fatty-acyl-ACP hydrolase, EC 3.1.2.21
   Dodecanoyl-ACP (n-C12:0ACP) + H2O -> Acyl carrier protein + Dodecanoate (n-C12:0) + H+  (cytosol)
   Genes: k141_71_203
   MetaNetX MNXR99087

11. Acyl-[acyl-carrier-protein] synthetase  (n-C14:1), EC 6.2.1.20
   Acyl carrier protein + ATP + Tetradecenoate (n-C14:1) -> AMP + Diphosphate + Cis-tetradec-7-enoyl-[acyl-carrier protein] (n-C14:1)  (cytosol)
   Genes: k141_51_15
   MetaNetX MNXR95141

12. Fatty-acyl-ACP hydrolase, EC 3.1.2.14
   H2O + Cis-tetradec-7-enoyl-[acyl-carrier protein] (n-C14:1) -> Acyl carrier protein + H+ + Tetradecenoate (n-C14:1)  (cytosol)
   Genes: k141_71_203
   MetaNetX MNXR99093

13. Acyl-[acyl-carrier-protein] synthetase  (n-C16:1)
   Acyl carrier protein + ATP + Hexadecenoate (n-C16:1) -> AMP + Cis-hexadec-9-enoyl-[acyl-carrier protein] (n-C16:1) + Diphosphate  (cytosol)
   Genes: k141_51_15
   MetaNetX MNXR95143

14. Fatty-acyl-ACP hydrolase, EC 3.1.2.14
   H2O + Cis-hexadec-9-enoyl-[acyl-carrier protein] (n-C16:1) -> Acyl carrier protein + H+ + Hexadecenoate (n-C16:1)  (cytosol)
   Genes: k141_71_203
   MetaNetX MNXR99103

15. Acyl-[acyl-carrier-protein] synthetase  (n-C8:0), EC 6.2.1.
   Acyl carrier protein + ATP + Octanoate (n-C8:0) -> AMP + Octanoyl-ACP (n-C8:0ACP) + Diphosphate  (cytosol)
   Genes: k141_51_15
   MetaNetX MNXR95148

16. Fatty-acyl-ACP hydrolase, EC 3.1.2.21
   H2O + Octanoyl-ACP (n-C8:0ACP) -> Acyl carrier protein + H+ + Octanoate (n-C8:0)  (cytosol)
   MetaNetX MNXR99125

17. Fatty-acid-CoA ligase (tetradecanoate transport via vectoral Co-A coupling)
   ATP [cytosol] + CoA [cytosol] + H+ [periplasm] + Tetradecanoate (n-C14:0) [periplasm] -> AMP [cytosol] + H+ [cytosol] + Diphosphate [cytosol] + Tetradecanoyl-CoA (n-C14:0CoA) [cytosol]
   Genes: k141_51_15 or k141_66_79
   MetaNetX MNXR99147

18. Fatty-acid-CoA thioesterase (tetradecanoate), EC 3.1.2.2
   H2O + Tetradecanoyl-CoA (n-C14:0CoA) -> CoA + H+ + Tetradecanoate (n-C14:0)  (cytosol)
   Genes: k141_71_48
   MetaNetX MNXR99129

19. Fatty-acid-CoA ligase (tetradecenoate transport via vectoral Co-A coupling)
   ATP [cytosol] + CoA [cytosol] + H+ [periplasm] + Tetradecenoate (n-C14:1) [periplasm] -> AMP [cytosol] + H+ [cytosol] + Diphosphate [cytosol] + Tetradecenoyl-CoA (n-C14:1CoA) [cytosol]
   Genes: k141_51_15 or k141_66_79
   MetaNetX MNXR99149

20. Fatty-acid-CoA thioesterase (tetradecenoate)
   H2O + Tetradecenoyl-CoA (n-C14:1CoA) -> CoA + H+ + Tetradecenoate (n-C14:1)  (cytosol)
   Genes: k141_71_48
   MetaNetX MNXR99130

21. Fatty-acid-CoA ligase (hexadecanoate transport via vectoral Co-A coupling)
   ATP [cytosol] + CoA [cytosol] + H+ [periplasm] + Hexadecanoate (n-C16:0) [periplasm] -> AMP [cytosol] + H+ [cytosol] + Palmitoyl-CoA (n-C16:0CoA) [cytosol] + Diphosphate [cytosol]
   Genes: k141_51_15 or k141_66_79
   Rhea 51716, 51717; MetaNetX MNXR99155

22. Fatty-acid-CoA thioesterase (hexadecanoate), EC 3.1.2.2, 3.1.2.22
   H2O + Palmitoyl-CoA (n-C16:0CoA) -> CoA + H+ + Hexadecanoate (n-C16:0)  (cytosol)
   Genes: k141_71_48
   Rhea 16645, 16646; KEGG R01274; MetaNetX MNXR99131

23. Fatty-acid-CoA ligase (hexadecenoate transport via vectoral Co-A coupling)
   ATP [cytosol] + CoA [cytosol] + H+ [periplasm] + Hexadecenoate (n-C16:1) [periplasm] -> AMP [cytosol] + H+ [cytosol] + Hexadecenoyl-CoA (n-C16:1CoA) [cytosol] + Diphosphate [cytosol]
   Genes: k141_51_15 or k141_66_79
   MetaNetX MNXR99158

24. Fatty-acid-CoA thioesterase (hexadecenoate)
   H2O + Hexadecenoyl-CoA (n-C16:1CoA) -> CoA + H+ + Hexadecenoate (n-C16:1)  (cytosol)
   Genes: k141_71_48
   MetaNetX MNXR99132

25. Fatty-acid-CoA ligase (octadecanoate transport via vectoral Co-A coupling)
   ATP [cytosol] + CoA [cytosol] + H+ [periplasm] + Octadecanoate (n-C18:0) [periplasm] -> AMP [cytosol] + H+ [cytosol] + Diphosphate [cytosol] + Stearoyl-CoA (n-C18:0CoA) [cytosol]
   Genes: k141_51_15 or k141_66_79
   Rhea 51720, 51721; MetaNetX MNXR99167

26. Fatty-acid-CoA thioesterase (octadecanoate), EC 3.1.2.2
   H2O + Stearoyl-CoA (n-C18:0CoA) -> CoA + H+ + Octadecanoate (n-C18:0)  (cytosol)
   Genes: k141_71_48
   Rhea 30139, 30140; KEGG R08174; MetaNetX MNXR99133

27. Fatty-acid-CoA ligase (octadecenoate transport via vectoral Co-A coupling)
   ATP [cytosol] + CoA [cytosol] + H+ [periplasm] + Octadecenoate (n-C18:1) [periplasm] -> AMP [cytosol] + H+ [cytosol] + Octadecenoyl-CoA (n-C18:1CoA) [cytosol] + Diphosphate [cytosol]
   Genes: k141_51_15 or k141_66_79
   MetaNetX MNXR99173

28. Fatty-acid-CoA thioesterase (octadecenoate)
   H2O + Octadecenoyl-CoA (n-C18:1CoA) -> CoA + H+ + Octadecenoate (n-C18:1)  (cytosol)
   Genes: k141_71_48
   MetaNetX MNXR99134

29. Fatty-acid-CoA ligase (hexanoate transport via vectoral Co-A coupling)
   ATP [cytosol] + CoA [cytosol] + H+ [periplasm] + Hexanoate (n-C6:0) [periplasm] -> AMP [cytosol] + H+ [cytosol] + Hexanoyl-CoA (n-C6:0CoA) [cytosol] + Diphosphate [cytosol]
   Genes: k141_51_15 or k141_66_79
   MetaNetX MNXR99204

30. Fatty-acid-CoA thioesterase (hexanoate)
   H2O + Hexanoyl-CoA (n-C6:0CoA) -> CoA + H+ + Hexanoate (n-C6:0)  (cytosol)
   Genes: k141_71_48
   MetaNetX MNXR99139

31. Fatty-acid-CoA ligase (octanoate transport via vectoral Co-A coupling)
   ATP [cytosol] + CoA [cytosol] + H+ [periplasm] + Octanoate (n-C8:0) [periplasm] -> AMP [cytosol] + H+ [cytosol] + Octanoyl-CoA (n-C8:0CoA) [cytosol] + Diphosphate [cytosol]
   Genes: k141_51_15 or k141_66_79
   Rhea 51824, 51825; MetaNetX MNXR99206

32. Fatty-acid-CoA thioesterase (octanoate)
   H2O + Octanoyl-CoA (n-C8:0CoA) -> CoA + H+ + Octanoate (n-C8:0)  (cytosol)
   Genes: k141_71_48
   Rhea 30143, 30144; MetaNetX MNXR99140

33. Glucosamine-1-phosphate N-acetyltransferase, EC 2.3.1.157, 2.3.1.4
   Acetyl-CoA + D-Glucosamine 1-phosphate -> N-Acetyl-D-glucosamine 1-phosphate + CoA + H+  (cytosol)
   Genes: k141_28_11
   MetaNetX MNXR99841

34. UDP-N-acetylglucosamine diphosphorylase, EC 2.7.7.23
   N-Acetyl-D-glucosamine 1-phosphate + H+ + UTP -> Diphosphate + UDP-N-acetyl-D-glucosamine  (cytosol)
   Genes: k141_28_11
   MetaNetX MNXR105033

35. UDP-N-acetylglucosamine 1-carboxyvinyltransferase, EC 2.5.1.7
   Phosphoenolpyruvate + UDP-N-acetyl-D-glucosamine -> Phosphate + UDP-N-acetyl-3-O-(1-carboxyvinyl)-D-glucosamine  (cytosol)
   Genes: k141_64_21
   Rhea 18681, 18682; KEGG R00660; MetaNetX MNXR105032

36. UDP-N-acetylenolpyruvoylglucosamine reductase, EC 1.3.1.98
   H+ + NADPH + UDP-N-acetyl-3-O-(1-carboxyvinyl)-D-glucosamine -> NADP+ + UDP-N-acetylmuramate  (cytosol)
   Genes: k141_71_176
   Rhea 12248, 12249; KEGG R03192; MetaNetX MNXR141027

37. UDP-N-acetylmuramoyl-L-alanine synthetase, EC 6.3.2.8
   L-Alanine + ATP + UDP-N-acetylmuramate -> ADP + H+ + Phosphate + UDP-N-acetylmuramoyl-L-alanine  (cytosol)
   Genes: k141_26_127
   Rhea 23372, 23373; KEGG R03193; MetaNetX MNXR141024

38. UDP-N-acetylmuramoyl-L-alanyl-D-glutamate synthetase, EC 6.3.2.9
   ATP + D-Glutamate + UDP-N-acetylmuramoyl-L-alanine -> ADP + H+ + Phosphate + UDP-N-acetylmuramoyl-L-alanyl-D-glutamate  (cytosol)
   Genes: k141_26_130
   Rhea 16429, 16430; KEGG R02783; MetaNetX MNXR105038

39. UDP-N-acetylmuramoyl-L-alanyl-D-glutamyl-meso-2,6-diaminopimelate synthetase, EC 6.3.2.13
   Meso-2,6-Diaminoheptanedioate + ATP + UDP-N-acetylmuramoyl-L-alanyl-D-glutamate -> ADP + H+ + Phosphate + UDP-N-acetylmuramoyl-L-alanyl-D-gamma-glutamyl-meso-2,6-diaminopimelate  (cytosol)
   Genes: k141_26_104 or k141_26_130 or k141_26_132
   MetaNetX MNXR105013

40. UTP-glucose-1-phosphate uridylyltransferase (irreversible), EC 2.7.7.64, 2.7.7.9
   D-Glucose 1-phosphate + H+ + UTP -> Diphosphate + UDPglucose  (cytosol)
   Genes: k141_40_55 or k141_73_24
   Rhea 19889, 19890; KEGG R00289; MetaNetX MNXR143121

41. Glutamine-fructose-6-phosphate transaminase, EC 2.6.1.16
   D-Fructose 6-phosphate + L-Glutamine -> D-Glucosamine 6-phosphate + L-Glutamate  (cytosol)
   Genes: k141_29_35
   MetaNetX MNXR100107

42. Phosphoglucosamine mutase, EC 5.4.2.10
   D-Glucosamine 1-phosphate <-> D-Glucosamine 6-phosphate  (cytosol)
   Genes: k141_29_23
   Rhea 23424, 23425; KEGG R02060; MetaNetX MNXR102526

43. Glutamate racemase, EC 5.1.1.3
   D-Glutamate <-> L-Glutamate  (cytosol)
   Genes: k141_15_116
   Rhea 12813, 12814; KEGG R00260; MetaNetX MNXR100288

44. Mannose-1-phosphate guanylyltransferase (GDP), EC 2.7.7.22
   GDP + H+ + D-Mannose 1-phosphate -> GDP-D-mannose + Phosphate  (cytosol)
   Genes: k141_66_71
   Rhea 12905, 12906; KEGG R00883; MetaNetX MNXR101376

45. GDP-mannose mannosyl hydrolase
   GDP-D-mannose + H2O -> GDP + H+ + D-Mannose  (cytosol)
   Rhea 28102, 28103; MetaNetX MNXR100091

46. Myo-inositol 1-phosphatase, EC 3.1.3.25
   H2O + 1D-myo-Inositol 1-phosphate -> Myo-Inositol + Phosphate  (cytosol)
   Genes: k141_15_14
   Rhea 27670, 27671; KEGG R01185; MetaNetX MNXR101570

47. Undecaprenyl-diphosphatase
   H2O + Undecaprenyl diphosphate -> H+ + Phosphate + Undecaprenyl phosphate  (cytosol)
   Genes: k141_42_16
   Rhea 17069, 17070; MetaNetX MNXR105042

48. Undecaprenyl-diphosphatase (periplasm)
   H2O + Undecaprenyl diphosphate -> H+ + Phosphate + Undecaprenyl phosphate  (extracellular space)
   Genes: k141_42_16
   Rhea 17069, 17070; MetaNetX MNXR105042